Glutathione metabolism in Lactiplantibacillus plantarum WCFS1
Subsystem of KBase model GCF_000203855.3, a genome-scale metabolic model of Lactiplantibacillus plantarum WCFS1. It holds 4 reactions and 5 genes.
The model file names no subsystems; reactions are grouped by the subsystem or pathway that their identifiers have in BiGG, VMH, KEGG or MetaCyc, so a group may be only a fragment of its pathway.

1. L-cysteinylglycine dipeptidase (rxn00650_c0), EC 3.4.11.1, 3.4.11.2, 3.4.11.23
   H2O + Cys-Gly ⇌ Glycine + L-Cysteine  (cytosol)
   Genes: lp_0257 or lp_1595

2. gamma-L-Glutamyl-L-cysteine:glycine ligase (ADP-forming) (rxn00351_c0), EC 6.3.2.3
   ATP + Glycine + gamma-Glutamylcysteine → ADP + Phosphate + GSH + H+  (cytosol)
   Genes: lp_2324 and lp_2336

3. Glutathione:hydrogen-peroxide oxidoreductase (rxn00205_c0), EC 1.11.1.9
   H2O2 + 2 GSH → 2 H2O + Oxidized glutathione  (cytosol)
   Genes: lp_0220

4. L-Glutamate:L-cysteine gamma-ligase (ADP-forming) (rxn00646_c0), EC 6.3.2.2
   ATP + L-Glutamate + L-Cysteine → ADP + Phosphate + H+ + gamma-Glutamylcysteine  (cytosol)
   Genes: lp_2324 and lp_2336

Genes: lp_2324, lp_2336, lp_0257, lp_1595, lp_0220